Path2Models BMID000000140233: Pyruvate metabolism
Organism: Thauera sp. (strain MZ1T)
42 reactions and 105 genes.
The model assigns no subsystems; reactions are grouped by the KEGG pathway of their KEGG reaction, so a group may be only a fragment of its pathway. Arrows are two-way because the pipeline did not curate directions.

- CoA + acetoacetyl-CoA(4-) <=> 2 acetyl-CoA(4-) in the intracellular. Acetyl-CoA:acetyl-CoA C-acetyltransferase (EC 2.3.1.16, 2.3.1.9), encoded by Tmz1t_0732 or Tmz1t_0806 or Tmz1t_2491 or Tmz1t_2659.
- dihydrolipoylprotein + acetyl-CoA(4-) <=> CoA + [Dihydrolipoyllysine-residue acetyltransferase] S-acetyldihydrolipoyllysine in the intracellular. acetyl-CoA:enzyme N6-(dihydrolipoyl)lysine S-acetyltransferase (EC 2.3.1.12), encoded by Tmz1t_1415 or Tmz1t_1965 or Tmz1t_3196 or Tmz1t_1413 or Tmz1t_1414 or Tmz1t_1966 or Tmz1t_1967 or Tmz1t_2542 or Tmz1t_3195 or Tmz1t_3197 or Tmz1t_2962 or Tmz1t_2963 or Tmz1t_2964 or Tmz1t_2966.
- H(+) + [Dihydrolipoyllysine-residue acetyltransferase] S-acetyldihydrolipoyllysine + Thiamine diphosphate <=> 2-Hydroxyethyl-ThPP + Enzyme N6-(lipoyl)lysine in the intracellular. R03270 (EC 1.2.4.1), encoded by Tmz1t_1413 or Tmz1t_1414 or Tmz1t_1966 or Tmz1t_1967 or Tmz1t_3195 or Tmz1t_1415 or Tmz1t_1965 or Tmz1t_2542 or Tmz1t_3196 or Tmz1t_3197 or Tmz1t_2962 or Tmz1t_2963 or Tmz1t_2964 or Tmz1t_2966.
- H(+) + H(+) + pyruvate + Thiamine diphosphate <=> CO(2) + 2-Hydroxyethyl-ThPP in the intracellular. pyruvate:thiamin diphosphate acetaldehydetransferase (decarboxylating) (EC 1.2.4.1, 2.2.1.6, 4.1.1.1), encoded by Tmz1t_1413 or Tmz1t_1414 or Tmz1t_1966 or Tmz1t_1967 or Tmz1t_3195 or Tmz1t_2773 or Tmz1t_2774 or Tmz1t_2879 or Tmz1t_3075 or Tmz1t_3076 or Tmz1t_1415 or Tmz1t_1965 or Tmz1t_2542 or Tmz1t_3196 or Tmz1t_3197 or Tmz1t_2962 or Tmz1t_2963 or Tmz1t_2964 or Tmz1t_2966 or MetaCyc_GHEJ_3144_MONOMER or MetaCyc_GHEJ_1423_MONOMER or MetaCyc_GHEJ_1993_MONOMER.
- H(+) + oxaloacetate + GTP <=> CO(2) + GDP(2-) + phosphoenolpyruvate in the intracellular. GTP:oxaloacetate carboxy-lyase (adding GTP;phosphoenolpyruvate-forming) (EC 4.1.1.32), encoded by Tmz1t_1092 or Tmz1t_1436 or MetaCyc_GHEJ_1098_MONOMER.
- H(+) + CO(2) + phosphoenolpyruvate + IDP <=> ITP(3-) + oxaloacetate in the intracellular. ITP:oxaloacetate carboxy-lyase (adding ITP; phosphoenolpyruvate-forming) (EC 4.1.1.32, 4.1.1.49), encoded by Tmz1t_1092 or Tmz1t_1436.
- H(+) + NADH(2-) + oxaloacetate <=> NAD(+) + (S)-malate in the intracellular. (S)-malate:NAD+ oxidoreductase (EC 1.1.1.299, 1.1.1.37, 1.1.1.38), encoded by Tmz1t_2552 or MetaCyc_GHEJ_2488_MONOMER.
- H2O + fumarate(2-) <=> (S)-malate in the intracellular. (S)-malate hydro-lyase (fumarate-forming) (EC 4.2.1.2), encoded by Tmz1t_0149 or Tmz1t_2653 or MetaCyc_GHEJ_148_MONOMER.
- CO(2) + pyruvate + NADPH <=> NADP(+) + (S)-malate in the intracellular. (S)-Malate:NADP+ oxidoreductase(oxaloacetate-decarboxylating) (EC 1.1.1.38, 1.1.1.39, 1.1.1.40, 4.1.1.3), encoded by Tmz1t_1093 or Tmz1t_1580 or MetaCyc_GHEJ_1099_MONOMER or MetaCyc_GHEJ_1591_MONOMER.
- H2O + acetyl-CoA(4-) + glyoxylate <=> H(+) + CoA + (S)-malate in the intracellular. acetyl-CoA:glyoxylate C-acetyltransferase (thioester-hydrolysing, carboxymethyl-forming) (EC 2.3.3.9, 4.1.3.2), encoded by Tmz1t_3129 or MetaCyc_GHEJ_3076_MONOMER.
- NAD(+) + (S)-malate <=> NADH(2-) + CO(2) + pyruvate in the intracellular. (S)-malate:NAD+ oxidoreductase (decarboxylating) (EC 1.1.1.38, 1.1.1.39, 1.1.1.40, 4.1.1.3), encoded by Tmz1t_1093 or Tmz1t_1580 or MetaCyc_GHEJ_1591_MONOMER.
- H(+) + CO(2) + reduced ferredoxin + acetyl-CoA(4-) <=> CoA + oxidized ferredoxin + pyruvate in the intracellular. pyruvate:ferredoxin 2-oxidoreductase (CoA-acetylating) (EC 1.2.7.-, 1.2.7.1), encoded by Tmz1t_2962 or Tmz1t_2963 or Tmz1t_2964 or Tmz1t_2966 or Tmz1t_1413 or Tmz1t_1414 or Tmz1t_1415 or Tmz1t_1965 or Tmz1t_1966 or Tmz1t_1967 or Tmz1t_2542 or Tmz1t_3195 or Tmz1t_3196 or Tmz1t_3197 or MetaCyc_GHEJ_2894_MONOMER or MetaCyc_GHEJ_2900_MONOMER or MetaCyc_GHEJ_2901_MONOMER.
- pyruvate + ATP <=> H(+) + ADP + phosphoenolpyruvate in the intracellular. ATP:pyruvate 2-O-phosphotransferase (EC 2.7.1.40), encoded by Tmz1t_1294 or Tmz1t_1490 or Tmz1t_3394 or Tmz1t_2655 or MetaCyc_GHEJ_1304_MONOMER or MetaCyc_GHEJ_1501_MONOMER.
- H(+) + oxaloacetate + phosphate <=> CO(2) + H2O + phosphoenolpyruvate in the intracellular. phosphate:oxaloacetate carboxy-lyase (adding phosphate;phosphoenolpyruvate-forming) (EC 4.1.1.31), encoded by Tmz1t_1436 or Tmz1t_1092.
- CO(2) + ADP + phosphoenolpyruvate <=> ATP + oxaloacetate in the intracellular. ATP:oxaloacetate carboxy-lyase (transphosphorylating;phosphoenolpyruvate-forming) (EC 4.1.1.49), encoded by Tmz1t_1092 or Tmz1t_1436.
- H(+) + oxaloacetate + NADPH <=> NADP(+) + (S)-malate in the intracellular. (S)-malate:NADP+ oxidoreductase (EC 1.1.1.299, 1.1.1.82), encoded by Tmz1t_2552.
- H2O + NADP(+) + acetaldehyde <=> 2 H(+) + acetate + NADPH in the intracellular. Acetaldehyde:NADP+ oxidoreductase (EC 1.2.1.3, 1.2.1.4, 1.2.1.5), encoded by Tmz1t_2872 or Tmz1t_3946.
- H2O + acetaldehyde + NAD(+) <=> 2 H(+) + NADH(2-) + acetate in the intracellular. Acetaldehyde:NAD+ oxidoreductase (EC 1.17.1.4, 1.2.1.18, 1.2.1.19, 1.2.1.21, 1.2.1.22, 1.2.1.24, 1.2.1.28, 1.2.1.3, 1.2.1.31, 1.2.1.32, 1.2.1.36, 1.2.1.39, 1.2.1.41, 1.2.1.46, 1.2.1.47, 1.2.1.48, 1.2.1.5, 1.2.1.69, 1.2.1.8, 1.5.1.12), encoded by Tmz1t_2872 or Tmz1t_3946 or MetaCyc_GHEJ_1862_MONOMER or MetaCyc_GHEJ_2923_MONOMER or MetaCyc_GHEJ_3917_MONOMER or MetaCyc_GHEJ_4016_MONOMER.
- acetyl phosphate(2-) + ADP <=> acetate + ATP in the intracellular. ATP:acetate phosphotransferase (EC 2.7.2.1, 2.7.2.15), encoded by Tmz1t_3608 or MetaCyc_GHEJ_3571_MONOMER.
- acetate + propionyl-CoA(4-) <=> acetyl-CoA(4-) + propionate in the intracellular. Acetyl-CoA:propanoate CoA-transferase (EC 2.8.3.1), encoded by Tmz1t_0549.
- H2O + acetyl-CoA(4-) + 3-methyl-2-oxobutanoate <=> H(+) + CoA + (2S)-2-isopropylmalate(2-) in the intracellular. acetyl-CoA:3-methyl-2-oxobutanoate C-acetyltransferase (thioester-hydrolysing, carboxymethyl-forming) (EC 2.3.3.13, 4.1.3.12), encoded by Tmz1t_0192 or Tmz1t_2777 or MetaCyc_GHEJ_191_MONOMER or MetaCyc_GHEJ_2715_MONOMER.
- H(+) + NADH(2-) + acetyl-CoA(4-) <=> CoA + acetaldehyde + NAD(+) in the intracellular. acetaldehyde:NAD+ oxidoreductase (CoA-acetylating) (EC 1.2.1.10), encoded by Tmz1t_2078 or Tmz1t_3106 or MetaCyc_GHEJ_1862_MONOMER or MetaCyc_GHEJ_2923_MONOMER or MetaCyc_GHEJ_3917_MONOMER or MetaCyc_GHEJ_4016_MONOMER or MetaCyc_GHEJ_2109_MONOMER or MetaCyc_GHEJ_3047_MONOMER.
- H(+) + NADH(2-) + Enzyme N6-(lipoyl)lysine <=> dihydrolipoylprotein + NAD(+) in the intracellular. enzyme N6-(dihydrolipoyl)lysine:NAD+ oxidoreductase (EC 1.8.1.4), encoded by Tmz1t_2542 or Tmz1t_3197 or Tmz1t_2543 or Tmz1t_2544 or Tmz1t_2955 or Tmz1t_2956 or Tmz1t_1413 or Tmz1t_1414 or Tmz1t_1415 or Tmz1t_1965 or Tmz1t_1966 or Tmz1t_1967 or Tmz1t_3195 or Tmz1t_3196 or Tmz1t_2962 or Tmz1t_2963 or Tmz1t_2964 or Tmz1t_2966.
- H2O + NAD(+) + (R)-lactaldehyde <=> 2 H(+) + NADH(2-) + (R)-lactate in the intracellular. (R)-Lactaldehyde:NAD+ 2-oxidoreductase (EC 1.2.1.21, 1.2.1.23), no gene assigned.
- H(+) + (R)-lactate + glutathione <=> (R)-S-lactoylglutathionate(1-) + H2O in the intracellular. (R)-S-Lactoylglutathione hydrolase (EC 3.1.2.6), encoded by Tmz1t_2291 or MetaCyc_GHEJ_2323_MONOMER.
- methylglyoxal + glutathione <=> (R)-S-lactoylglutathionate(1-) in the intracellular. (R)-S-Lactoylglutathione methylglyoxal-lyase (isomerizing) (EC 4.4.1.5), encoded by Tmz1t_1139 or Tmz1t_1182 or MetaCyc_GHEJ_1145_MONOMER or MetaCyc_GHEJ_1189_MONOMER.
- H(+) + NADH(2-) + pyruvate <=> (R)-lactate + NAD(+) in the intracellular. (R)-Lactate:NAD+ oxidoreductase (EC 1.1.1.28), encoded by MetaCyc_GHEJ_1154_MONOMER.
- H(+) + NADH(2-) + pyruvate <=> (S)-lactate + NAD(+) in the intracellular. (S)-Lactate:NAD+ oxidoreductase (EC 1.1.1.27), no gene assigned.
- CoA + acetyl phosphate(2-) <=> acetyl-CoA(4-) + phosphate in the intracellular. acetyl-CoA:phosphate acetyltransferase (EC 2.3.1.8), encoded by Tmz1t_3607 or MetaCyc_GHEJ_349_MONOMER or MetaCyc_GHEJ_3570_MONOMER.
- H(+) + AMP + acetyl-CoA(4-) <=> CoA + acetyl AMP in the intracellular. acetyl adenylate:CoA acetyltransferase (EC 6.2.1.1), encoded by Tmz1t_1162 or Tmz1t_1412 or Tmz1t_2652 or Tmz1t_3467.
- H(+) + acetate + ATP <=> diphosphate(3-) + acetyl AMP in the intracellular. ATP:acetate adenylyltransferase (EC 6.2.1.1), encoded by Tmz1t_1162 or Tmz1t_1412 or Tmz1t_2652 or Tmz1t_3467.
- pyruvate + ATP + phosphate <=> H(+) + diphosphate(3-) + AMP + phosphoenolpyruvate in the intracellular. ATP:pyruvate,phosphate phosphotransferase (EC 2.7.9.1), encoded by Tmz1t_0190 or MetaCyc_GHEJ_189_MONOMER.
- H2O + pyruvate + ATP <=> 2 H(+) + AMP + phosphoenolpyruvate + phosphate in the intracellular. ATP:pyruvate,water phosphotransferase (EC 2.7.9.2), encoded by Tmz1t_2655 or Tmz1t_1294 or Tmz1t_1490 or MetaCyc_GHEJ_2592_MONOMER.
- pyruvate + ribonucleoside triphosphate <=> ribonucleoside diphosphate + phosphoenolpyruvate in the intracellular. NTP:pyruvate O2-phosphotransferase (EC 2.7.1.40), encoded by Tmz1t_1294 or Tmz1t_1490 or Tmz1t_2655.
- acetyl phosphate(2-) + phosphate <=> diphosphate(3-) + acetate in the intracellular. diphosphate:acetate phosphotransferase (EC 2.7.2.12), encoded by Tmz1t_3608.
- H2O + acetyl phosphate(2-) <=> H(+) + acetate + phosphate in the intracellular. Acetyl phosphate phosphohydrolase (EC 3.6.1.7), encoded by Tmz1t_1584.
- CoA + acetate + ATP <=> acetyl-CoA(4-) + ADP + phosphate in the intracellular. Acetate:CoA ligase (ADP-forming) (EC 6.2.1.13), encoded by Tmz1t_1162 or Tmz1t_1412 or Tmz1t_2652 or Tmz1t_3467 or MetaCyc_GHEJ_1422_MONOMER or MetaCyc_GHEJ_2589_MONOMER.
- H(+) + malonyl-CoA(5-) + ADP + phosphate <=> acetyl-CoA(4-) + ATP + bicarbonate in the intracellular. Acetyl-CoA:carbon-dioxide ligase (ADP-forming) (EC 6.4.1.2), encoded by Tmz1t_3060 or Tmz1t_3402 or Tmz1t_3445 or Tmz1t_3446.
- pyruvate + ATP + bicarbonate <=> H(+) + oxaloacetate + ADP + phosphate in the intracellular. Pyruvate:carbon-dioxide ligase (ADP-forming) (EC 6.4.1.1), no gene assigned.
- CoA + pyruvate <=> acetyl-CoA(4-) + formate in the intracellular. Acetyl-CoA:formate C-acetyltransferase (EC 1.97.1.4, 2.3.1.54), encoded by Tmz1t_1413 or Tmz1t_1414 or Tmz1t_1415 or Tmz1t_1965 or Tmz1t_1966 or Tmz1t_1967 or Tmz1t_2542 or Tmz1t_2962 or Tmz1t_2963 or Tmz1t_2964 or Tmz1t_2966 or Tmz1t_3195 or Tmz1t_3196 or Tmz1t_3197.
- H2O + acetyl-CoA(4-) <=> H(+) + CoA + acetate in the intracellular. Acetyl-CoA hydrolase (EC 3.1.2.1), encoded by MetaCyc_GHEJ_3714_MONOMER.
- succinate(2-) + Ubiquinone <=> Ubiquinol + fumarate(2-) in the intracellular. Succinate:ubiquinone oxidoreductase (EC 1.3.5.1), encoded by Tmz1t_0123 or Tmz1t_0124 or Tmz1t_0125 or Tmz1t_1492 or Tmz1t_1493 or Tmz1t_1494 or Tmz1t_2547 or Tmz1t_2548 or Tmz1t_2549 or Tmz1t_2550.